Flagellar assembly - Proteus mirabilis CYPV1
KEGG pathway pvl02040
Organism: Proteus mirabilis CYPV1 (Prokaryotes > Bacteria > Enterobacteria > Proteus)
Genes are placed on KEGG's reference pathway by orthology. The organism may not use every step.
Only part of this genome's gene assignments is listed here.
Class: Cellular Processes > Cell motility

Genes
* AOB99_10225: flagellar biosynthesis protein FlgB [K02387]
* flgC (AOB99_10220): flagellar basal-body rod protein FlgC [K02388]
* flgE (AOB99_10210): flagellar hook protein FlgE [K02390]
* flgF (AOB99_10205): flagellar basal-body rod protein FlgF [K02391]
* flgG (AOB99_10200): flagellar basal-body rod protein FlgG [K02392]
* flgI (AOB99_10190): flagellar P-ring protein FlgI [K02394]
* AOB99_10185: flagellar biosynthesis protein FlgJ [K02395]
* flgK (AOB99_10180): flagellar hook-associated protein 1 [K02396]
* flgL (AOB99_10175): flagellar hook-associated protein 3 FlgL [K02397]
* flhB (AOB99_10255): flagellar biosynthesis protein FlhB [K02401]
* AOB99_10315: transcriptional regulator [K02403]
* fliA (AOB99_10055): RNA polymerase sigma factor FliA [K02405]
* AOB99_10110: flagellar M-ring protein FliF [K02409]
* fliG (AOB99_10115): flagellar motor switch protein FliG [K02410]
* fliI (AOB99_10125): ATP synthase [K02412; EC 7.4.2.8]
* fliJ (AOB99_10130): flagellar protein FliJ [K02413]
* fliL (AOB99_10140): flagellar protein FliL [K02415]
* fliM (AOB99_10145): flagellar motor switch protein FliM [K02416]
* fliN (AOB99_10150): flagellar motor switch protein FliN [K02417]
* fliP (AOB99_10160): flagellar biosynthesis protein FliP [K02419]
* fliQ (AOB99_10165): flagellar biosynthesis protein FliQ [K02420]
* fliR (AOB99_10170): flagellar biosynthesis protein FliR [K02421]
* fliS (AOB99_10075): flagellar secretion chaperone FliS [K02422]
* motB (AOB99_10300): chemotaxis protein MotB [K02557]
